Taurine and hypotaurine metabolism in Lactobacillus johnsonii (strain CNCM I-12250 / La1 / NCC 533)
Subsystem of Path2Models BMID000000140939, a genome-scale metabolic model of Lactobacillus johnsonii (strain CNCM I-12250 / La1 / NCC 533). It holds 2 reactions and 6 genes.
The model assigns no subsystems; reactions are grouped by the KEGG pathway of their KEGG reaction, so a group may be only a fragment of its pathway. Arrows are two-way because the pipeline did not curate directions.

1. acetyl-CoA:phosphate acetyltransferase (MNXR4502_i), EC 2.3.1.8
   CoA + acetyl phosphate(2-) ⇌ acetyl-CoA(4-) + phosphate  (intracellular)
   Genes: LJ0884 or MetaCyc_GJN3_746_MONOMER
   KEGG R00230

2. ATP:acetate phosphotransferase (MNXR390_i), EC 2.7.2.1, 2.7.2.15
   acetyl phosphate(2-) + ADP ⇌ acetate + ATP  (intracellular)
   Genes: LJ0485 or LJ0912 or MetaCyc_GJN3_509_MONOMER or MetaCyc_GJN3_774_MONOMER
   KEGG R00315

Genes: LJ0884, MetaCyc_GJN3_746_MONOMER, LJ0485, LJ0912, MetaCyc_GJN3_509_MONOMER, MetaCyc_GJN3_774_MONOMER